modelSCE_Inulinase (edkerk/pcSecYeastSpecies): Reactions with no subsystem (part 121 of 128)
Organism: Saccharomyces cerevisiae S288C
21267 reactions and 874 genes.

- 184 H2O + 184 ATP + YOL040C_subunit → 184 H+ + 184 phosphate + 9 L-glutamate + 9 L-methionine + 14 L-alanine + 2 L-glutamine + 184 ADP + 2 L-aspartate + 10 L-glycine + 14 L-arginine + 5 L-asparagine + 7 L-serine + 4 L-histidine + 7 L-isoleucine + 9 L-proline + 8 L-threonine + 4 L-tyrosine + 9 L-leucine + 12 L-lysine + 7 L-phenylalanine + 11 L-valine in the cytoplasm. r_YOL040C_subunit_degradation, no gene assigned.
- YOL120C_peptide → YOL120C_folding in the cytoplasm. YOL120C folding into c, no gene assigned.
- YOL120C_folding → YOL120C_misfolding in the cytoplasm. YOL120C Misfolding, no gene assigned.
- YOL120C_misfolding → YOL120C_subunit in the cytoplasm. YOL120C Misfolding, no gene assigned.
- 241 H2O + 241 ATP + YOL120C_subunit → 241 H+ + 241 phosphate + 5 L-glutamate + 3 L-methionine + 20 L-alanine + 4 L-glutamine + 241 ADP + 6 L-aspartate + 15 L-glycine + 22 L-arginine + 6 L-asparagine + 9 L-serine + L-cysteine + 5 L-histidine + 8 L-isoleucine + 9 L-proline + 13 L-threonine + 2 L-tyrosine + 15 L-leucine + 19 L-lysine + 9 L-phenylalanine + 16 L-valine in the cytoplasm. r_YOL120C_subunit_degradation, no gene assigned.
- YOL121C_peptide → YOL121C_folding in the cytoplasm. YOL121C folding into c, no gene assigned.
- YOL121C_folding → YOL121C_misfolding in the cytoplasm. YOL121C Misfolding, no gene assigned.
- YOL121C_misfolding → YOL121C_subunit in the cytoplasm. YOL121C Misfolding, no gene assigned.
- 187 H2O + 187 ATP + YOL121C_subunit → 187 H+ + 187 phosphate + 9 L-glutamate + 4 L-methionine + 13 L-alanine + 8 L-glutamine + 187 ADP + 8 L-aspartate + 15 L-glycine + 12 L-arginine + 5 L-asparagine + 10 L-serine + 2 L-histidine + 10 L-isoleucine + 6 L-proline + 2 L-threonine + L-tryptophan + 6 L-tyrosine + 8 L-leucine + 11 L-lysine + 3 L-phenylalanine + 12 L-valine in the cytoplasm. r_YOL121C_subunit_degradation, no gene assigned.
- YOL127W_peptide → YOL127W_folding in the cytoplasm. YOL127W folding into c, no gene assigned.
- YOL127W_folding → YOL127W_misfolding in the cytoplasm. YOL127W Misfolding, no gene assigned.
- YOL127W_misfolding → YOL127W_subunit in the cytoplasm. YOL127W Misfolding, no gene assigned.
- 184 H2O + 184 ATP + YOL127W_subunit → 184 H+ + 184 phosphate + 5 L-glutamate + 4 L-methionine + 19 L-alanine + 3 L-glutamine + 184 ADP + 6 L-aspartate + 5 L-glycine + 7 L-arginine + 7 L-asparagine + 6 L-serine + L-histidine + 7 L-isoleucine + 6 L-proline + 10 L-threonine + 8 L-tyrosine + 11 L-leucine + 22 L-lysine + 2 L-phenylalanine + 14 L-valine in the cytoplasm. r_YOL127W_subunit_degradation, no gene assigned.
- YOR039W_peptide → YOR039W_folding in the cytoplasm. YOR039W folding into c, no gene assigned.
- YOR039W_folding → YOR039W_misfolding in the cytoplasm. YOR039W Misfolding, no gene assigned.
- YOR039W_misfolding → YOR039W_subunit in the cytoplasm. YOR039W Misfolding, no gene assigned.
- 335 H2O + 335 ATP + YOR039W_subunit → 335 H+ + 335 phosphate + 15 L-glutamate + 9 L-methionine + 7 L-alanine + 12 L-glutamine + 335 ADP + 24 L-aspartate + 16 L-glycine + 14 L-arginine + 5 L-asparagine + 19 L-serine + 6 L-cysteine + 7 L-histidine + 13 L-isoleucine + 11 L-proline + 11 L-threonine + 2 L-tryptophan + 14 L-tyrosine + 26 L-leucine + 19 L-lysine + 12 L-phenylalanine + 17 L-valine in the cytoplasm. r_YOR039W_subunit_degradation, no gene assigned.
- YOR061W_peptide → YOR061W_folding in the cytoplasm. YOR061W folding into c, no gene assigned.
- YOR061W_folding → YOR061W_misfolding in the cytoplasm. YOR061W Misfolding, no gene assigned.
- YOR061W_misfolding → YOR061W_subunit in the cytoplasm. YOR061W Misfolding, no gene assigned.
- 440 H2O + 440 ATP + YOR061W_subunit → 440 H+ + 440 phosphate + 20 L-glutamate + 9 L-methionine + 13 L-alanine + 11 L-glutamine + 440 ADP + 21 L-aspartate + 18 L-glycine + 15 L-arginine + 17 L-asparagine + 16 L-serine + 5 L-cysteine + 8 L-histidine + 23 L-isoleucine + 17 L-proline + 16 L-threonine + 5 L-tryptophan + 21 L-tyrosine + 34 L-leucine + 31 L-lysine + 14 L-phenylalanine + 26 L-valine in the cytoplasm. r_YOR061W_subunit_degradation, no gene assigned.
- YOR063W_peptide → YOR063W_folding in the cytoplasm. YOR063W folding into c, no gene assigned.
- YOR063W_folding → YOR063W_misfolding in the cytoplasm. YOR063W Misfolding, no gene assigned.
- YOR063W_misfolding → YOR063W_subunit in the cytoplasm. YOR063W Misfolding, no gene assigned.
- 503 H2O + 503 ATP + YOR063W_subunit → 503 H+ + 503 phosphate + 20 L-glutamate + 8 L-methionine + 33 L-alanine + 7 L-glutamine + 503 ADP + 16 L-aspartate + 31 L-glycine + 33 L-arginine + 8 L-asparagine + 21 L-serine + 2 L-cysteine + 17 L-histidine + 18 L-isoleucine + 14 L-proline + 27 L-threonine + 7 L-tryptophan + 12 L-tyrosine + 21 L-leucine + 43 L-lysine + 15 L-phenylalanine + 35 L-valine in the cytoplasm. r_YOR063W_subunit_degradation, no gene assigned.
- YOR096W_peptide → YOR096W_folding in the cytoplasm. YOR096W folding into c, no gene assigned.
- YOR096W_folding → YOR096W_misfolding in the cytoplasm. YOR096W Misfolding, no gene assigned.
- YOR096W_misfolding → YOR096W_subunit in the cytoplasm. YOR096W Misfolding, no gene assigned.
- 247 H2O + 247 ATP + YOR096W_subunit → 247 H+ + 247 phosphate + 15 L-glutamate + 2 L-methionine + 13 L-alanine + 14 L-glutamine + 247 ADP + 7 L-aspartate + 7 L-glycine + 13 L-arginine + 3 L-asparagine + 12 L-serine + 4 L-histidine + 12 L-isoleucine + 11 L-proline + 9 L-threonine + 3 L-tyrosine + 21 L-leucine + 19 L-lysine + 9 L-phenylalanine + 17 L-valine in the cytoplasm. r_YOR096W_subunit_degradation, no gene assigned.
- YOR117W_peptide → YOR117W_folding in the cytoplasm. YOR117W folding into c, no gene assigned.
- YOR117W_folding → YOR117W_misfolding in the cytoplasm. YOR117W Misfolding, no gene assigned.
- YOR117W_misfolding → YOR117W_subunit in the cytoplasm. YOR117W Misfolding, no gene assigned.
- 564 H2O + 564 ATP + YOR117W_subunit → 564 H+ + 564 phosphate + 36 L-glutamate + 14 L-methionine + 36 L-alanine + 20 L-glutamine + 564 ADP + 37 L-aspartate + 23 L-glycine + 24 L-arginine + 21 L-asparagine + 26 L-serine + L-cysteine + 3 L-histidine + 21 L-isoleucine + 16 L-proline + 24 L-threonine + L-tryptophan + 6 L-tyrosine + 48 L-leucine + 33 L-lysine + 13 L-phenylalanine + 32 L-valine in the cytoplasm. r_YOR117W_subunit_degradation, no gene assigned.
- YOR157C_peptide → YOR157C_folding in the cytoplasm. YOR157C folding into c, no gene assigned.
- YOR157C_folding → YOR157C_misfolding in the cytoplasm. YOR157C Misfolding, no gene assigned.
- YOR157C_misfolding → YOR157C_subunit in the cytoplasm. YOR157C Misfolding, no gene assigned.
- 339 H2O + 339 ATP + YOR157C_subunit → 339 H+ + 339 phosphate + 14 L-glutamate + 5 L-methionine + 26 L-alanine + 12 L-glutamine + 339 ADP + 13 L-aspartate + 21 L-glycine + 8 L-arginine + 13 L-asparagine + 21 L-serine + 4 L-cysteine + 9 L-histidine + 18 L-isoleucine + 7 L-proline + 18 L-threonine + 3 L-tryptophan + 9 L-tyrosine + 21 L-leucine + 15 L-lysine + 6 L-phenylalanine + 19 L-valine in the cytoplasm. r_YOR157C_subunit_degradation, no gene assigned.
- YOR182C_peptide → YOR182C_folding in the cytoplasm. YOR182C folding into c, no gene assigned.
- YOR182C_folding → YOR182C_misfolding in the cytoplasm. YOR182C Misfolding, no gene assigned.
- YOR182C_misfolding → YOR182C_subunit in the cytoplasm. YOR182C Misfolding, no gene assigned.
- 81 H2O + 81 ATP + YOR182C_subunit → 81 H+ + 81 phosphate + 2 L-glutamate + 3 L-methionine + 4 L-alanine + 2 L-glutamine + 81 ADP + 5 L-glycine + 7 L-arginine + 3 L-asparagine + 3 L-serine + L-histidine + 5 L-proline + 4 L-threonine + 2 L-tyrosine + 4 L-leucine + 11 L-lysine + L-phenylalanine + 7 L-valine in the cytoplasm. r_YOR182C_subunit_degradation, no gene assigned.
- YOR234C_peptide → YOR234C_folding in the cytoplasm. YOR234C folding into c, no gene assigned.
- YOR234C_folding → YOR234C_misfolding in the cytoplasm. YOR234C Misfolding, no gene assigned.
- YOR234C_misfolding → YOR234C_subunit in the cytoplasm. YOR234C Misfolding, no gene assigned.
- 139 H2O + 139 ATP + YOR234C_subunit → 139 H+ + 139 phosphate + 4 L-glutamate + 3 L-methionine + 8 L-alanine + 3 L-glutamine + 139 ADP + 8 L-glycine + 11 L-arginine + 7 L-asparagine + 9 L-serine + 3 L-histidine + 6 L-isoleucine + 4 L-proline + 5 L-threonine + L-tryptophan + 6 L-tyrosine + 6 L-leucine + 9 L-lysine + 4 L-phenylalanine + 11 L-valine in the cytoplasm. r_YOR234C_subunit_degradation, no gene assigned.
- YOR259C_peptide → YOR259C_folding in the cytoplasm. YOR259C folding into c, no gene assigned.
- YOR259C_folding → YOR259C_misfolding in the cytoplasm. YOR259C Misfolding, no gene assigned.
- YOR259C_misfolding → YOR259C_subunit in the cytoplasm. YOR259C Misfolding, no gene assigned.
- 568 H2O + 568 ATP + YOR259C_subunit → 568 H+ + 568 phosphate + 45 L-glutamate + 12 L-methionine + 28 L-alanine + 21 L-glutamine + 568 ADP + 29 L-aspartate + 32 L-glycine + 31 L-arginine + 15 L-asparagine + 17 L-serine + 2 L-cysteine + 9 L-histidine + 34 L-isoleucine + 22 L-proline + 25 L-threonine + 9 L-tyrosine + 38 L-leucine + 32 L-lysine + 16 L-phenylalanine + 21 L-valine in the cytoplasm. r_YOR259C_subunit_degradation, no gene assigned.
- YOR261C_peptide → YOR261C_folding in the cytoplasm. YOR261C folding into c, no gene assigned.
- YOR261C_folding → YOR261C_misfolding in the cytoplasm. YOR261C Misfolding, no gene assigned.
- YOR261C_misfolding → YOR261C_subunit in the cytoplasm. YOR261C Misfolding, no gene assigned.
- 439 H2O + 439 ATP + YOR261C_subunit → 439 H+ + 439 phosphate + 28 L-glutamate + 5 L-methionine + 16 L-alanine + 16 L-glutamine + 439 ADP + 27 L-aspartate + 14 L-glycine + 11 L-arginine + 26 L-asparagine + 20 L-serine + 3 L-cysteine + 8 L-histidine + 26 L-isoleucine + 10 L-proline + 17 L-threonine + 2 L-tryptophan + 7 L-tyrosine + 39 L-leucine + 34 L-lysine + 7 L-phenylalanine + 23 L-valine in the cytoplasm. r_YOR261C_subunit_degradation, no gene assigned.
- YOR267C_peptide → YOR267C_folding in the cytoplasm. YOR267C folding into c, no gene assigned.
- YOR267C_folding → YOR267C_misfolding in the cytoplasm. YOR267C Misfolding, no gene assigned.
- YOR267C_misfolding → YOR267C_subunit in the cytoplasm. YOR267C Misfolding, no gene assigned.
- 986 H2O + 986 ATP + YOR267C_subunit → 986 H+ + 986 phosphate + 36 L-glutamate + 16 L-methionine + 43 L-alanine + 45 L-glutamine + 986 ADP + 56 L-aspartate + 28 L-glycine + 31 L-arginine + 67 L-asparagine + 72 L-serine + 19 L-cysteine + 47 L-histidine + 36 L-isoleucine + 40 L-proline + 45 L-threonine + 3 L-tryptophan + 21 L-tyrosine + 42 L-leucine + 56 L-lysine + 20 L-phenylalanine + 37 L-valine in the cytoplasm. r_YOR267C_subunit_degradation, no gene assigned.
- YOR293W_peptide → YOR293W_folding in the cytoplasm. YOR293W folding into c, no gene assigned.
- YOR293W_folding → YOR293W_misfolding in the cytoplasm. YOR293W Misfolding, no gene assigned.
- YOR293W_misfolding → YOR293W_subunit in the cytoplasm. YOR293W Misfolding, no gene assigned.
- 136 H2O + 136 ATP + YOR293W_subunit → 136 H+ + 136 phosphate + 10 L-glutamate + 3 L-methionine + 3 L-alanine + 9 L-glutamine + 136 ADP + 3 L-aspartate + 4 L-glycine + 6 L-arginine + 5 L-asparagine + 3 L-serine + 3 L-histidine + 5 L-isoleucine + 5 L-proline + 7 L-threonine + L-tryptophan + 11 L-tyrosine + 9 L-leucine + 9 L-lysine + 3 L-phenylalanine + 7 L-valine in the cytoplasm. r_YOR293W_subunit_degradation, no gene assigned.
- YOR312C_peptide → YOR312C_folding in the cytoplasm. YOR312C folding into c, no gene assigned.
- YOR312C_folding → YOR312C_misfolding in the cytoplasm. YOR312C Misfolding, no gene assigned.
- YOR312C_misfolding → YOR312C_subunit in the cytoplasm. YOR312C Misfolding, no gene assigned.
- 223 H2O + 223 ATP + YOR312C_subunit → 223 H+ + 223 phosphate + 10 L-glutamate + 5 L-methionine + 12 L-alanine + 7 L-glutamine + 223 ADP + 5 L-aspartate + 4 L-glycine + 16 L-arginine + 5 L-asparagine + 12 L-serine + 7 L-histidine + 10 L-isoleucine + 7 L-proline + 9 L-threonine + 2 L-tryptophan + 9 L-tyrosine + 9 L-leucine + 19 L-lysine + 10 L-phenylalanine + 15 L-valine in the cytoplasm. r_YOR312C_subunit_degradation, no gene assigned.
- YOR362C_peptide → YOR362C_folding in the cytoplasm. YOR362C folding into c, no gene assigned.
- YOR362C_folding → YOR362C_misfolding in the cytoplasm. YOR362C Misfolding, no gene assigned.
- YOR362C_misfolding → YOR362C_subunit in the cytoplasm. YOR362C Misfolding, no gene assigned.
- 374 H2O + 374 ATP + YOR362C_subunit → 374 H+ + 374 phosphate + 22 L-glutamate + 4 L-methionine + 24 L-alanine + 10 L-glutamine + 374 ADP + 23 L-aspartate + 25 L-glycine + 9 L-arginine + 15 L-asparagine + 20 L-serine + 3 L-cysteine + 9 L-histidine + 16 L-isoleucine + 10 L-proline + 13 L-threonine + 2 L-tryptophan + 10 L-tyrosine + 21 L-leucine + 21 L-lysine + 10 L-phenylalanine + 22 L-valine in the cytoplasm. r_YOR362C_subunit_degradation, no gene assigned.
- YOR369C_peptide → YOR369C_folding in the cytoplasm. YOR369C folding into c, no gene assigned.
- YOR369C_folding → YOR369C_misfolding in the cytoplasm. YOR369C Misfolding, no gene assigned.
- YOR369C_misfolding → YOR369C_subunit in the cytoplasm. YOR369C Misfolding, no gene assigned.
- 185 H2O + 185 ATP + YOR369C_subunit → 185 H+ + 185 phosphate + 18 L-glutamate + 4 L-methionine + 14 L-alanine + 5 L-glutamine + 185 ADP + 7 L-aspartate + 10 L-glycine + 6 L-arginine + 5 L-asparagine + 7 L-serine + 2 L-histidine + 6 L-isoleucine + 2 L-proline + 8 L-threonine + 2 L-tryptophan + 15 L-leucine + 9 L-lysine + L-phenylalanine + 23 L-valine in the cytoplasm. r_YOR369C_subunit_degradation, no gene assigned.
- YPL012W_peptide → YPL012W_folding in the cytoplasm. YPL012W folding into c, no gene assigned.
- YPL012W_folding → YPL012W_misfolding in the cytoplasm. YPL012W Misfolding, no gene assigned.
- YPL012W_misfolding → YPL012W_subunit in the cytoplasm. YPL012W Misfolding, no gene assigned.
- 1596 H2O + 1596 ATP + YPL012W_subunit → 1596 H+ + 1596 phosphate + 84 L-glutamate + 25 L-methionine + 87 L-alanine + 43 L-glutamine + 1596 ADP + 70 L-aspartate + 47 L-glycine + 55 L-arginine + 67 L-asparagine + 117 L-serine + 15 L-cysteine + 19 L-histidine + 88 L-isoleucine + 46 L-proline + 69 L-threonine + 7 L-tryptophan + 31 L-tyrosine + 134 L-leucine + 95 L-lysine + 52 L-phenylalanine + 78 L-valine in the cytoplasm. r_YPL012W_subunit_degradation, no gene assigned.
- YPL079W_peptide → YPL079W_folding in the cytoplasm. YPL079W folding into c, no gene assigned.
- YPL079W_folding → YPL079W_misfolding in the cytoplasm. YPL079W Misfolding, no gene assigned.
- YPL079W_misfolding → YPL079W_subunit in the cytoplasm. YPL079W Misfolding, no gene assigned.
- 208 H2O + 208 ATP + YPL079W_subunit → 208 H+ + 208 phosphate + 8 L-glutamate + 6 L-methionine + 11 L-alanine + 9 L-glutamine + 208 ADP + 3 L-aspartate + 12 L-glycine + 14 L-arginine + 7 L-asparagine + 9 L-serine + L-cysteine + 6 L-histidine + 9 L-isoleucine + 6 L-proline + 7 L-threonine + 8 L-tyrosine + 7 L-leucine + 17 L-lysine + 5 L-phenylalanine + 16 L-valine in the cytoplasm. r_YPL079W_subunit_degradation, no gene assigned.
- YPL081W_peptide → YPL081W_folding in the cytoplasm. YPL081W folding into c, no gene assigned.
- YPL081W_folding → YPL081W_misfolding in the cytoplasm. YPL081W Misfolding, no gene assigned.
- YPL081W_misfolding → YPL081W_subunit in the cytoplasm. YPL081W Misfolding, no gene assigned.
- 256 H2O + 256 ATP + YPL081W_subunit → 256 H+ + 256 phosphate + 16 L-glutamate + 3 L-methionine + 21 L-alanine + 5 L-glutamine + 256 ADP + 12 L-aspartate + 10 L-glycine + 23 L-arginine + 4 L-asparagine + 12 L-serine + 4 L-histidine + 9 L-isoleucine + 9 L-proline + 7 L-threonine + 6 L-tyrosine + 20 L-leucine + 18 L-lysine + 7 L-phenylalanine + 12 L-valine in the cytoplasm. r_YPL081W_subunit_degradation, no gene assigned.
- YPL090C_peptide → YPL090C_folding in the cytoplasm. YPL090C folding into c, no gene assigned.
- YPL090C_folding → YPL090C_misfolding in the cytoplasm. YPL090C Misfolding, no gene assigned.
- YPL090C_misfolding → YPL090C_subunit in the cytoplasm. YPL090C Misfolding, no gene assigned.
- 306 H2O + 306 ATP + YPL090C_subunit → 306 H+ + 306 phosphate + 17 L-glutamate + 3 L-methionine + 18 L-alanine + 12 L-glutamine + 306 ADP + 12 L-aspartate + 17 L-glycine + 28 L-arginine + 7 L-asparagine + 9 L-serine + L-cysteine + 2 L-histidine + 12 L-isoleucine + 9 L-proline + 10 L-threonine + 5 L-tyrosine + 20 L-leucine + 28 L-lysine + 9 L-phenylalanine + 18 L-valine in the cytoplasm. r_YPL090C_subunit_degradation, no gene assigned.
- YPL131W_peptide → YPL131W_folding in the cytoplasm. YPL131W folding into c, no gene assigned.
- YPL131W_folding → YPL131W_misfolding in the cytoplasm. YPL131W Misfolding, no gene assigned.
- YPL131W_misfolding → YPL131W_subunit in the cytoplasm. YPL131W Misfolding, no gene assigned.
- 386 H2O + 386 ATP + YPL131W_subunit → 386 H+ + 386 phosphate + 27 L-glutamate + 3 L-methionine + 32 L-alanine + 12 L-glutamine + 386 ADP + 19 L-aspartate + 20 L-glycine + 22 L-arginine + 4 L-asparagine + 16 L-serine + L-cysteine + 6 L-histidine + 14 L-isoleucine + 10 L-proline + 21 L-threonine + 2 L-tryptophan + 17 L-tyrosine + 23 L-leucine + 22 L-lysine + 14 L-phenylalanine + 13 L-valine in the cytoplasm. r_YPL131W_subunit_degradation, no gene assigned.
- YPL143W_peptide → YPL143W_folding in the cytoplasm. YPL143W folding into c, no gene assigned.
- YPL143W_folding → YPL143W_misfolding in the cytoplasm. YPL143W Misfolding, no gene assigned.
- YPL143W_misfolding → YPL143W_subunit in the cytoplasm. YPL143W Misfolding, no gene assigned.
- 139 H2O + 139 ATP + YPL143W_subunit → 139 H+ + 139 phosphate + 3 L-glutamate + 3 L-methionine + 8 L-alanine + 3 L-glutamine + 139 ADP + L-aspartate + 8 L-glycine + 11 L-arginine + 7 L-asparagine + 9 L-serine + 3 L-histidine + 6 L-isoleucine + 4 L-proline + 5 L-threonine + L-tryptophan + 6 L-tyrosine + 6 L-leucine + 9 L-lysine + 4 L-phenylalanine + 11 L-valine in the cytoplasm. r_YPL143W_subunit_degradation, no gene assigned.
- YPL169C_peptide → YPL169C_folding in the cytoplasm. YPL169C folding into c, no gene assigned.
- YPL169C_folding → YPL169C_misfolding in the cytoplasm. YPL169C Misfolding, no gene assigned.
- YPL169C_misfolding → YPL169C_subunit in the cytoplasm. YPL169C Misfolding, no gene assigned.
- 778 H2O + 778 ATP + YPL169C_subunit → 778 H+ + 778 phosphate + 28 L-glutamate + 22 L-methionine + 35 L-alanine + 42 L-glutamine + 778 ADP + 21 L-aspartate + 26 L-glycine + 22 L-arginine + 53 L-asparagine + 59 L-serine + L-cysteine + 8 L-histidine + 34 L-isoleucine + 33 L-proline + 35 L-threonine + 7 L-tryptophan + 16 L-tyrosine + 58 L-leucine + 36 L-lysine + 28 L-phenylalanine + 36 L-valine in the cytoplasm. r_YPL169C_subunit_degradation, no gene assigned.
- YPL198W_peptide → YPL198W_folding in the cytoplasm. YPL198W folding into c, no gene assigned.
- YPL198W_folding → YPL198W_misfolding in the cytoplasm. YPL198W Misfolding, no gene assigned.
- YPL198W_misfolding → YPL198W_subunit in the cytoplasm. YPL198W Misfolding, no gene assigned.
- 317 H2O + 317 ATP + YPL198W_subunit → 317 H+ + 317 phosphate + 16 L-glutamate + 3 L-methionine + 23 L-alanine + 12 L-glutamine + 317 ADP + 4 L-aspartate + 15 L-glycine + 15 L-arginine + 14 L-asparagine + 11 L-serine + 4 L-histidine + 22 L-isoleucine + 11 L-proline + 11 L-threonine + 2 L-tryptophan + 10 L-tyrosine + 20 L-leucine + 29 L-lysine + 10 L-phenylalanine + 13 L-valine in the cytoplasm. r_YPL198W_subunit_degradation, no gene assigned.
- YPL211W_peptide → YPL211W_folding in the cytoplasm. YPL211W folding into c, no gene assigned.
- YPL211W_folding → YPL211W_misfolding in the cytoplasm. YPL211W Misfolding, no gene assigned.
- YPL211W_misfolding → YPL211W_subunit in the cytoplasm. YPL211W Misfolding, no gene assigned.
- 235 H2O + 235 ATP + YPL211W_subunit → 235 H+ + 235 phosphate + 10 L-glutamate + 7 L-methionine + 12 L-alanine + 4 L-glutamine + 235 ADP + 9 L-aspartate + 13 L-glycine + 9 L-arginine + 7 L-asparagine + 9 L-serine + L-cysteine + 7 L-histidine + 10 L-isoleucine + 8 L-proline + 11 L-threonine + L-tryptophan + 6 L-tyrosine + 17 L-leucine + 15 L-lysine + 10 L-phenylalanine + 16 L-valine in the cytoplasm. r_YPL211W_subunit_degradation, no gene assigned.
- YPL217C_peptide → YPL217C_folding in the cytoplasm. YPL217C folding into c, no gene assigned.
- YPL217C_folding → YPL217C_misfolding in the cytoplasm. YPL217C Misfolding, no gene assigned.
- YPL217C_misfolding → YPL217C_subunit in the cytoplasm. YPL217C Misfolding, no gene assigned.
- 1537 H2O + 1537 ATP + YPL217C_subunit → 1537 H+ + 1537 phosphate + 118 L-glutamate + 34 L-methionine + 69 L-alanine + 41 L-glutamine + 1537 ADP + 88 L-aspartate + 75 L-glycine + 75 L-arginine + 51 L-asparagine + 62 L-serine + 6 L-cysteine + 23 L-histidine + 63 L-isoleucine + 54 L-proline + 66 L-threonine + 11 L-tryptophan + 29 L-tyrosine + 82 L-leucine + 123 L-lysine + 53 L-phenylalanine + 61 L-valine in the cytoplasm. r_YPL217C_subunit_degradation, no gene assigned.
- YPL220W_peptide → YPL220W_folding in the cytoplasm. YPL220W folding into c, no gene assigned.
- YPL220W_folding → YPL220W_misfolding in the cytoplasm. YPL220W Misfolding, no gene assigned.
- YPL220W_misfolding → YPL220W_subunit in the cytoplasm. YPL220W Misfolding, no gene assigned.
- 282 H2O + 282 ATP + YPL220W_subunit → 282 H+ + 282 phosphate + 9 L-glutamate + 7 L-methionine + 9 L-alanine + 8 L-glutamine + 282 ADP + 12 L-aspartate + 10 L-glycine + 9 L-arginine + 14 L-asparagine + 19 L-serine + 4 L-cysteine + 2 L-histidine + 8 L-isoleucine + 9 L-proline + 6 L-threonine + L-tryptophan + 5 L-tyrosine + 25 L-leucine + 28 L-lysine + 10 L-phenylalanine + 23 L-valine in the cytoplasm. r_YPL220W_subunit_degradation, no gene assigned.
- YPL249C_A_peptide → YPL249C_A_folding in the cytoplasm. YPL249C_A folding into c, no gene assigned.
- YPL249C_A_folding → YPL249C_A_misfolding in the cytoplasm. YPL249C_A Misfolding, no gene assigned.
- YPL249C_A_misfolding → YPL249C_A_subunit in the cytoplasm. YPL249C_A Misfolding, no gene assigned.
- 130 H2O + 130 ATP + YPL249C_A_subunit → 130 H+ + 130 phosphate + 5 L-glutamate + 4 L-methionine + 12 L-alanine + L-glutamine + 130 ADP + L-aspartate + 7 L-glycine + 12 L-arginine + 5 L-asparagine + 7 L-serine + L-histidine + 8 L-isoleucine + 3 L-proline + 5 L-threonine + 2 L-tyrosine + 6 L-leucine + 14 L-lysine + 2 L-phenylalanine + 6 L-valine in the cytoplasm. r_YPL249C_A_subunit_degradation, no gene assigned.
- YPR016C_peptide → YPR016C_folding in the cytoplasm. YPR016C folding into c, no gene assigned.
- YPR016C_folding → YPR016C_misfolding in the cytoplasm. YPR016C Misfolding, no gene assigned.
- YPR016C_misfolding → YPR016C_subunit in the cytoplasm. YPR016C Misfolding, no gene assigned.
- 318 H2O + 318 ATP + YPR016C_subunit → 318 H+ + 318 phosphate + 18 L-glutamate + 4 L-methionine + 14 L-alanine + 13 L-glutamine + 318 ADP + 12 L-aspartate + 20 L-glycine + 13 L-arginine + 13 L-asparagine + 22 L-serine + 4 L-cysteine + 4 L-histidine + 16 L-isoleucine + 8 L-proline + 20 L-threonine + 6 L-tyrosine + 26 L-leucine + 2 L-lysine + 6 L-phenylalanine + 25 L-valine in the cytoplasm. r_YPR016C_subunit_degradation, no gene assigned.
- YPR043W_peptide → YPR043W_folding in the cytoplasm. YPR043W folding into c, no gene assigned.
- YPR043W_folding → YPR043W_misfolding in the cytoplasm. YPR043W Misfolding, no gene assigned.
- YPR043W_misfolding → YPR043W_subunit in the cytoplasm. YPR043W Misfolding, no gene assigned.
- 119 H2O + 119 ATP + YPR043W_subunit → 119 H+ + 119 phosphate + 3 L-glutamate + 3 L-methionine + 11 L-alanine + 3 L-glutamine + 119 ADP + L-aspartate + 9 L-glycine + 10 L-arginine + 6 L-serine + 5 L-cysteine + L-histidine + 4 L-isoleucine + 9 L-threonine + L-tryptophan + 4 L-tyrosine + 3 L-leucine + 11 L-lysine + L-phenylalanine + 8 L-valine in the cytoplasm. r_YPR043W_subunit_degradation, no gene assigned.
- YPR102C_peptide → YPR102C_folding in the cytoplasm. YPR102C folding into c, no gene assigned.
- YPR102C_folding → YPR102C_misfolding in the cytoplasm. YPR102C Misfolding, no gene assigned.
- YPR102C_misfolding → YPR102C_subunit in the cytoplasm. YPR102C Misfolding, no gene assigned.
- 226 H2O + 226 ATP + YPR102C_subunit → 226 H+ + 226 phosphate + 10 L-glutamate + 5 L-methionine + 9 L-alanine + 6 L-glutamine + 226 ADP + 11 L-aspartate + 15 L-glycine + 16 L-arginine + 7 L-asparagine + 10 L-serine + L-cysteine + 3 L-histidine + 10 L-isoleucine + 5 L-proline + 11 L-threonine + L-tryptophan + 5 L-tyrosine + 11 L-leucine + 17 L-lysine + 7 L-phenylalanine + 15 L-valine in the cytoplasm. r_YPR102C_subunit_degradation, no gene assigned.
- YPR103W_peptide → YPR103W_folding in the cytoplasm. YPR103W folding into c, no gene assigned.
- YPR103W_folding → YPR103W_misfolding in the cytoplasm. YPR103W Misfolding, no gene assigned.
- YPR103W_misfolding → YPR103W_subunit in the cytoplasm. YPR103W Misfolding, no gene assigned.
- 373 H2O + 373 ATP + YPR103W_subunit → 373 H+ + 373 phosphate + 15 L-glutamate + 5 L-methionine + 25 L-alanine + 13 L-glutamine + 373 ADP + 17 L-aspartate + 27 L-glycine + 13 L-arginine + 12 L-asparagine + 22 L-serine + 5 L-cysteine + 7 L-histidine + 16 L-isoleucine + 8 L-proline + 16 L-threonine + 6 L-tryptophan + 12 L-tyrosine + 23 L-leucine + 14 L-lysine + 12 L-phenylalanine + 20 L-valine in the cytoplasm. r_YPR103W_subunit_degradation, no gene assigned.
- YPR108W_peptide → YPR108W_folding in the cytoplasm. YPR108W folding into c, no gene assigned.
- YPR108W_folding → YPR108W_misfolding in the cytoplasm. YPR108W Misfolding, no gene assigned.
- YPR108W_misfolding → YPR108W_subunit in the cytoplasm. YPR108W Misfolding, no gene assigned.
- 557 H2O + 557 ATP + YPR108W_subunit → 557 H+ + 557 phosphate + 42 L-glutamate + 7 L-methionine + 32 L-alanine + 16 L-glutamine + 557 ADP + 24 L-aspartate + 18 L-glycine + 16 L-arginine + 23 L-asparagine + 33 L-serine + 5 L-cysteine + 4 L-histidine + 22 L-isoleucine + 8 L-proline + 21 L-threonine + 3 L-tryptophan + 26 L-tyrosine + 50 L-leucine + 38 L-lysine + 14 L-phenylalanine + 28 L-valine in the cytoplasm. r_YPR108W_subunit_degradation, no gene assigned.
- YPR132W_peptide → YPR132W_folding in the cytoplasm. YPR132W folding into c, no gene assigned.
- YPR132W_folding → YPR132W_misfolding in the cytoplasm. YPR132W Misfolding, no gene assigned.
- YPR132W_misfolding → YPR132W_subunit in the cytoplasm. YPR132W Misfolding, no gene assigned.
- 188 H2O + 188 ATP + YPR132W_subunit → 188 H+ + 188 phosphate + 7 L-glutamate + 2 L-methionine + 9 L-alanine + 2 L-glutamine + 188 ADP + 4 L-aspartate + 16 L-glycine + 12 L-arginine + 10 L-asparagine + 10 L-serine + 2 L-cysteine + 2 L-histidine + 5 L-isoleucine + 6 L-proline + 2 L-threonine + 2 L-tryptophan + L-tyrosine + 13 L-leucine + 22 L-lysine + 6 L-phenylalanine + 13 L-valine in the cytoplasm. r_YPR132W_subunit_degradation, no gene assigned.
- 1230 H2O + 615 ATP + 615 GTP + 21 Ala-tRNA(Ala) + 20 Arg-tRNA(Arg) + 14 Asn-tRNA(Asn) + 22 Asp-tRNA(Asp) + 6 Cys-tRNA(Cys) + 14 Gln-tRNA(Gln) + 45 Glu-tRNA(Glu) + 11 Gly-tRNA(Gly) + 7 His-tRNA(His) + 10 Ile-tRNA(Ile) + 18 Leu-tRNA(Leu) + 32 Lys-tRNA(Lys) + 7 Met-tRNA(Met) + 5 Phe-tRNA(Phe) + 7 Pro-tRNA(Pro) + 23 Ser-tRNA(Ser) + 11 Thr-tRNA(Thr) + 6 Trp-tRNA(Trp) + 10 Tyr-tRNA(Tyr) + 18 Val-tRNA(Val) → 1230 H+ + 1230 phosphate + 615 ADP + 615 GDP + 21 tRNA(Ala) + 20 tRNA(Arg) + 14 tRNA(Asn) + 22 tRNA(Asp) + 6 tRNA(Cys) + 14 tRNA(Gln) + 45 tRNA(Glu) + 11 tRNA(Gly) + 7 tRNA(His) + 10 tRNA(Ile) + 18 tRNA(Leu) + 32 tRNA(Lys) + 7 tRNA(Met) + 5 tRNA(Phe) + 7 tRNA(Pro) + 23 tRNA(Ser) + 11 tRNA(Thr) + 6 tRNA(Trp) + 10 tRNA(Tyr) + 18 tRNA(Val) + YAL025C_peptide in the cytoplasm. r_YAL025C_peptide_translation, no gene assigned.
- 9978 H2O + 4989 ATP + 4989 GTP + 115 Ala-tRNA(Ala) + 121 Arg-tRNA(Arg) + 138 Asn-tRNA(Asn) + 139 Asp-tRNA(Asp) + 19 Cys-tRNA(Cys) + 84 Gln-tRNA(Gln) + 173 Glu-tRNA(Glu) + 71 Gly-tRNA(Gly) + 55 His-tRNA(His) + 189 Ile-tRNA(Ile) + 331 Leu-tRNA(Leu) + 179 Lys-tRNA(Lys) + 53 Met-tRNA(Met) + 132 Phe-tRNA(Phe) + 70 Pro-tRNA(Pro) + 232 Ser-tRNA(Ser) + 137 Thr-tRNA(Thr) + 22 Trp-tRNA(Trp) + 92 Tyr-tRNA(Tyr) + 142 Val-tRNA(Val) → 9978 H+ + 9978 phosphate + 4989 ADP + 4989 GDP + 115 tRNA(Ala) + 121 tRNA(Arg) + 138 tRNA(Asn) + 139 tRNA(Asp) + 19 tRNA(Cys) + 84 tRNA(Gln) + 173 tRNA(Glu) + 71 tRNA(Gly) + 55 tRNA(His) + 189 tRNA(Ile) + 331 tRNA(Leu) + 179 tRNA(Lys) + 53 tRNA(Met) + 132 tRNA(Phe) + 70 tRNA(Pro) + 232 tRNA(Ser) + 137 tRNA(Thr) + 22 tRNA(Trp) + 92 tRNA(Tyr) + 142 tRNA(Val) + YBL004W_peptide in the cytoplasm. r_YBL004W_peptide_translation, no gene assigned.
- 762 H2O + 381 ATP + 381 GTP + 26 Ala-tRNA(Ala) + 28 Arg-tRNA(Arg) + 8 Asn-tRNA(Asn) + 7 Asp-tRNA(Asp) + 7 Gln-tRNA(Gln) + 12 Glu-tRNA(Glu) + 9 Gly-tRNA(Gly) + 7 His-tRNA(His) + 7 Ile-tRNA(Ile) + 16 Leu-tRNA(Leu) + 23 Lys-tRNA(Lys) + 2 Met-tRNA(Met) + Phe-tRNA(Phe) + 2 Pro-tRNA(Pro) + 9 Ser-tRNA(Ser) + 6 Thr-tRNA(Thr) + 2 Trp-tRNA(Trp) + 4 Tyr-tRNA(Tyr) + 14 Val-tRNA(Val) → 762 H+ + 762 phosphate + 381 ADP + 381 GDP + 26 tRNA(Ala) + 28 tRNA(Arg) + 8 tRNA(Asn) + 7 tRNA(Asp) + 7 tRNA(Gln) + 12 tRNA(Glu) + 9 tRNA(Gly) + 7 tRNA(His) + 7 tRNA(Ile) + 16 tRNA(Leu) + 23 tRNA(Lys) + 2 tRNA(Met) + tRNA(Phe) + 2 tRNA(Pro) + 9 tRNA(Ser) + 6 tRNA(Thr) + 2 tRNA(Trp) + 4 tRNA(Tyr) + 14 tRNA(Val) + YBL027W_peptide in the cytoplasm. r_YBL027W_peptide_translation, no gene assigned.
- 970 H2O + 485 ATP + 485 GTP + 19 Ala-tRNA(Ala) + 11 Arg-tRNA(Arg) + 15 Asn-tRNA(Asn) + 18 Asp-tRNA(Asp) + 2 Cys-tRNA(Cys) + 6 Gln-tRNA(Gln) + 15 Glu-tRNA(Glu) + 21 Gly-tRNA(Gly) + 6 His-tRNA(His) + 16 Ile-tRNA(Ile) + 15 Leu-tRNA(Leu) + 17 Lys-tRNA(Lys) + 4 Met-tRNA(Met) + 13 Phe-tRNA(Phe) + 8 Pro-tRNA(Pro) + 16 Ser-tRNA(Ser) + 10 Thr-tRNA(Thr) + Trp-tRNA(Trp) + 13 Tyr-tRNA(Tyr) + 16 Val-tRNA(Val) → 970 H+ + 970 phosphate + 485 ADP + 485 GDP + 19 tRNA(Ala) + 11 tRNA(Arg) + 15 tRNA(Asn) + 18 tRNA(Asp) + 2 tRNA(Cys) + 6 tRNA(Gln) + 15 tRNA(Glu) + 21 tRNA(Gly) + 6 tRNA(His) + 16 tRNA(Ile) + 15 tRNA(Leu) + 17 tRNA(Lys) + 4 tRNA(Met) + 13 tRNA(Phe) + 8 tRNA(Pro) + 16 tRNA(Ser) + 10 tRNA(Thr) + tRNA(Trp) + 13 tRNA(Tyr) + 16 tRNA(Val) + YBL041W_peptide in the cytoplasm. r_YBL041W_peptide_translation, no gene assigned.
- 806 H2O + 403 ATP + 403 GTP + 23 Ala-tRNA(Ala) + 22 Arg-tRNA(Arg) + 8 Asn-tRNA(Asn) + 3 Asp-tRNA(Asp) + 2 Cys-tRNA(Cys) + 7 Gln-tRNA(Gln) + 14 Glu-tRNA(Glu) + 16 Gly-tRNA(Gly) + 4 His-tRNA(His) + 11 Ile-tRNA(Ile) + 10 Leu-tRNA(Leu) + 22 Lys-tRNA(Lys) + 2 Met-tRNA(Met) + 7 Phe-tRNA(Phe) + 4 Pro-tRNA(Pro) + 17 Ser-tRNA(Ser) + 12 Thr-tRNA(Thr) + 3 Trp-tRNA(Trp) + 6 Tyr-tRNA(Tyr) + 8 Val-tRNA(Val) → 806 H+ + 806 phosphate + 403 ADP + 403 GDP + 23 tRNA(Ala) + 22 tRNA(Arg) + 8 tRNA(Asn) + 3 tRNA(Asp) + 2 tRNA(Cys) + 7 tRNA(Gln) + 14 tRNA(Glu) + 16 tRNA(Gly) + 4 tRNA(His) + 11 tRNA(Ile) + 10 tRNA(Leu) + 22 tRNA(Lys) + 2 tRNA(Met) + 7 tRNA(Phe) + 4 tRNA(Pro) + 17 tRNA(Ser) + 12 tRNA(Thr) + 3 tRNA(Trp) + 6 tRNA(Tyr) + 8 tRNA(Val) + YBL072C_peptide in the cytoplasm. r_YBL072C_peptide_translation, no gene assigned.
- 554 H2O + 277 ATP + 277 GTP + 15 Ala-tRNA(Ala) + 10 Arg-tRNA(Arg) + 8 Asn-tRNA(Asn) + 5 Asp-tRNA(Asp) + 2 Cys-tRNA(Cys) + 2 Gln-tRNA(Gln) + 4 Glu-tRNA(Glu) + 17 Gly-tRNA(Gly) + 7 Ile-tRNA(Ile) + 9 Leu-tRNA(Leu) + 11 Lys-tRNA(Lys) + 7 Met-tRNA(Met) + 3 Phe-tRNA(Phe) + 7 Pro-tRNA(Pro) + 10 Ser-tRNA(Ser) + 3 Thr-tRNA(Thr) + 2 Trp-tRNA(Trp) + 2 Tyr-tRNA(Tyr) + 14 Val-tRNA(Val) → 554 H+ + 554 phosphate + 277 ADP + 277 GDP + 15 tRNA(Ala) + 10 tRNA(Arg) + 8 tRNA(Asn) + 5 tRNA(Asp) + 2 tRNA(Cys) + 2 tRNA(Gln) + 4 tRNA(Glu) + 17 tRNA(Gly) + 7 tRNA(Ile) + 9 tRNA(Leu) + 11 tRNA(Lys) + 7 tRNA(Met) + 3 tRNA(Phe) + 7 tRNA(Pro) + 10 tRNA(Ser) + 3 tRNA(Thr) + 2 tRNA(Trp) + 2 tRNA(Tyr) + 14 tRNA(Val) + YBL087C_peptide in the cytoplasm. r_YBL087C_peptide_translation, no gene assigned.
- 526 H2O + 263 ATP + 263 GTP + 12 Ala-tRNA(Ala) + 11 Arg-tRNA(Arg) + 7 Asn-tRNA(Asn) + 3 Asp-tRNA(Asp) + 2 Gln-tRNA(Gln) + 4 Glu-tRNA(Glu) + 7 Gly-tRNA(Gly) + 8 His-tRNA(His) + 8 Ile-tRNA(Ile) + 9 Leu-tRNA(Leu) + 19 Lys-tRNA(Lys) + 3 Met-tRNA(Met) + 4 Phe-tRNA(Phe) + 5 Pro-tRNA(Pro) + 8 Ser-tRNA(Ser) + 8 Thr-tRNA(Thr) + Trp-tRNA(Trp) + 3 Tyr-tRNA(Tyr) + 9 Val-tRNA(Val) → 526 H+ + 526 phosphate + 263 ADP + 263 GDP + 12 tRNA(Ala) + 11 tRNA(Arg) + 7 tRNA(Asn) + 3 tRNA(Asp) + 2 tRNA(Gln) + 4 tRNA(Glu) + 7 tRNA(Gly) + 8 tRNA(His) + 8 tRNA(Ile) + 9 tRNA(Leu) + 19 tRNA(Lys) + 3 tRNA(Met) + 4 tRNA(Phe) + 5 tRNA(Pro) + 8 tRNA(Ser) + 8 tRNA(Thr) + tRNA(Trp) + 3 tRNA(Tyr) + 9 tRNA(Val) + YBL092W_peptide in the cytoplasm. r_YBL092W_peptide_translation, no gene assigned.
- 1454 H2O + 727 ATP + 727 GTP + 45 Ala-tRNA(Ala) + 25 Arg-tRNA(Arg) + 16 Asn-tRNA(Asn) + 7 Asp-tRNA(Asp) + Cys-tRNA(Cys) + 12 Gln-tRNA(Gln) + 16 Glu-tRNA(Glu) + 28 Gly-tRNA(Gly) + 10 His-tRNA(His) + 15 Ile-tRNA(Ile) + 28 Leu-tRNA(Leu) + 32 Lys-tRNA(Lys) + 4 Met-tRNA(Met) + 8 Phe-tRNA(Phe) + 17 Pro-tRNA(Pro) + 25 Ser-tRNA(Ser) + 28 Thr-tRNA(Thr) + 6 Trp-tRNA(Trp) + 6 Tyr-tRNA(Tyr) + 34 Val-tRNA(Val) → 1454 H+ + 1454 phosphate + 727 ADP + 727 GDP + 45 tRNA(Ala) + 25 tRNA(Arg) + 16 tRNA(Asn) + 7 tRNA(Asp) + tRNA(Cys) + 12 tRNA(Gln) + 16 tRNA(Glu) + 28 tRNA(Gly) + 10 tRNA(His) + 15 tRNA(Ile) + 28 tRNA(Leu) + 32 tRNA(Lys) + 4 tRNA(Met) + 8 tRNA(Phe) + 17 tRNA(Pro) + 25 tRNA(Ser) + 28 tRNA(Thr) + 6 tRNA(Trp) + 6 tRNA(Tyr) + 34 tRNA(Val) + YBR031W_peptide in the cytoplasm. r_YBR031W_peptide_translation, no gene assigned.
- 630 H2O + 315 ATP + 315 GTP + 10 Ala-tRNA(Ala) + 12 Arg-tRNA(Arg) + 7 Asn-tRNA(Asn) + 2 Asp-tRNA(Asp) + 2 Cys-tRNA(Cys) + 6 Gln-tRNA(Gln) + 4 Glu-tRNA(Glu) + 9 Gly-tRNA(Gly) + 5 His-tRNA(His) + 10 Ile-tRNA(Ile) + 5 Leu-tRNA(Leu) + 20 Lys-tRNA(Lys) + 3 Met-tRNA(Met) + 8 Phe-tRNA(Phe) + 8 Pro-tRNA(Pro) + 9 Ser-tRNA(Ser) + 13 Thr-tRNA(Thr) + Trp-tRNA(Trp) + 6 Tyr-tRNA(Tyr) + 17 Val-tRNA(Val) → 630 H+ + 630 phosphate + 315 ADP + 315 GDP + 10 tRNA(Ala) + 12 tRNA(Arg) + 7 tRNA(Asn) + 2 tRNA(Asp) + 2 tRNA(Cys) + 6 tRNA(Gln) + 4 tRNA(Glu) + 9 tRNA(Gly) + 5 tRNA(His) + 10 tRNA(Ile) + 5 tRNA(Leu) + 20 tRNA(Lys) + 3 tRNA(Met) + 8 tRNA(Phe) + 8 tRNA(Pro) + 9 tRNA(Ser) + 13 tRNA(Thr) + tRNA(Trp) + 6 tRNA(Tyr) + 17 tRNA(Val) + YBR048W_peptide in the cytoplasm. r_YBR048W_peptide_translation, no gene assigned.
- 598 H2O + 299 ATP + 299 GTP + 12 Ala-tRNA(Ala) + 4 Arg-tRNA(Arg) + 5 Asn-tRNA(Asn) + 12 Asp-tRNA(Asp) + 3 Cys-tRNA(Cys) + 2 Gln-tRNA(Gln) + 5 Glu-tRNA(Glu) + 6 Gly-tRNA(Gly) + 4 His-tRNA(His) + 11 Ile-tRNA(Ile) + 13 Leu-tRNA(Leu) + 11 Lys-tRNA(Lys) + 3 Met-tRNA(Met) + 5 Phe-tRNA(Phe) + 15 Pro-tRNA(Pro) + 14 Ser-tRNA(Ser) + 9 Thr-tRNA(Thr) + 3 Trp-tRNA(Trp) + 7 Tyr-tRNA(Tyr) + 5 Val-tRNA(Val) → 598 H+ + 598 phosphate + 299 ADP + 299 GDP + 12 tRNA(Ala) + 4 tRNA(Arg) + 5 tRNA(Asn) + 12 tRNA(Asp) + 3 tRNA(Cys) + 2 tRNA(Gln) + 5 tRNA(Glu) + 6 tRNA(Gly) + 4 tRNA(His) + 11 tRNA(Ile) + 13 tRNA(Leu) + 11 tRNA(Lys) + 3 tRNA(Met) + 5 tRNA(Phe) + 15 tRNA(Pro) + 14 tRNA(Ser) + 9 tRNA(Thr) + 3 tRNA(Trp) + 7 tRNA(Tyr) + 5 tRNA(Val) + YBR082C_peptide in the cytoplasm. r_YBR082C_peptide_translation, no gene assigned.
- 762 H2O + 381 ATP + 381 GTP + 26 Ala-tRNA(Ala) + 28 Arg-tRNA(Arg) + 8 Asn-tRNA(Asn) + 7 Asp-tRNA(Asp) + 7 Gln-tRNA(Gln) + 12 Glu-tRNA(Glu) + 9 Gly-tRNA(Gly) + 7 His-tRNA(His) + 7 Ile-tRNA(Ile) + 16 Leu-tRNA(Leu) + 23 Lys-tRNA(Lys) + 2 Met-tRNA(Met) + Phe-tRNA(Phe) + 2 Pro-tRNA(Pro) + 9 Ser-tRNA(Ser) + 6 Thr-tRNA(Thr) + 2 Trp-tRNA(Trp) + 4 Tyr-tRNA(Tyr) + 14 Val-tRNA(Val) → 762 H+ + 762 phosphate + 381 ADP + 381 GDP + 26 tRNA(Ala) + 28 tRNA(Arg) + 8 tRNA(Asn) + 7 tRNA(Asp) + 7 tRNA(Gln) + 12 tRNA(Glu) + 9 tRNA(Gly) + 7 tRNA(His) + 7 tRNA(Ile) + 16 tRNA(Leu) + 23 tRNA(Lys) + 2 tRNA(Met) + tRNA(Phe) + 2 tRNA(Pro) + 9 tRNA(Ser) + 6 tRNA(Thr) + 2 tRNA(Trp) + 4 tRNA(Tyr) + 14 tRNA(Val) + YBR084C_A_peptide in the cytoplasm. r_YBR084C_A_peptide_translation, no gene assigned.
- 3098 H2O + 1549 ATP + 1549 GTP + 31 Ala-tRNA(Ala) + 35 Arg-tRNA(Arg) + 47 Asn-tRNA(Asn) + 60 Asp-tRNA(Asp) + 5 Cys-tRNA(Cys) + 32 Gln-tRNA(Gln) + 51 Glu-tRNA(Glu) + 36 Gly-tRNA(Gly) + 15 His-tRNA(His) + 57 Ile-tRNA(Ile) + 81 Leu-tRNA(Leu) + 81 Lys-tRNA(Lys) + 12 Met-tRNA(Met) + 23 Phe-tRNA(Phe) + 30 Pro-tRNA(Pro) + 74 Ser-tRNA(Ser) + 42 Thr-tRNA(Thr) + 5 Trp-tRNA(Trp) + 12 Tyr-tRNA(Tyr) + 45 Val-tRNA(Val) → 3098 H+ + 3098 phosphate + 1549 ADP + 1549 GDP + 31 tRNA(Ala) + 35 tRNA(Arg) + 47 tRNA(Asn) + 60 tRNA(Asp) + 5 tRNA(Cys) + 32 tRNA(Gln) + 51 tRNA(Glu) + 36 tRNA(Gly) + 15 tRNA(His) + 57 tRNA(Ile) + 81 tRNA(Leu) + 81 tRNA(Lys) + 12 tRNA(Met) + 23 tRNA(Phe) + 30 tRNA(Pro) + 74 tRNA(Ser) + 42 tRNA(Thr) + 5 tRNA(Trp) + 12 tRNA(Tyr) + 45 tRNA(Val) + YBR142W_peptide in the cytoplasm. r_YBR142W_peptide_translation, no gene assigned.
- 950 H2O + 475 ATP + 475 GTP + 18 Ala-tRNA(Ala) + 28 Arg-tRNA(Arg) + 7 Asn-tRNA(Asn) + 12 Asp-tRNA(Asp) + Cys-tRNA(Cys) + 12 Gln-tRNA(Gln) + 17 Glu-tRNA(Glu) + 17 Gly-tRNA(Gly) + 2 His-tRNA(His) + 12 Ile-tRNA(Ile) + 20 Leu-tRNA(Leu) + 28 Lys-tRNA(Lys) + 3 Met-tRNA(Met) + 9 Phe-tRNA(Phe) + 9 Pro-tRNA(Pro) + 9 Ser-tRNA(Ser) + 10 Thr-tRNA(Thr) + 5 Tyr-tRNA(Tyr) + 18 Val-tRNA(Val) → 950 H+ + 950 phosphate + 475 ADP + 475 GDP + 18 tRNA(Ala) + 28 tRNA(Arg) + 7 tRNA(Asn) + 12 tRNA(Asp) + tRNA(Cys) + 12 tRNA(Gln) + 17 tRNA(Glu) + 17 tRNA(Gly) + 2 tRNA(His) + 12 tRNA(Ile) + 20 tRNA(Leu) + 28 tRNA(Lys) + 3 tRNA(Met) + 9 tRNA(Phe) + 9 tRNA(Pro) + 9 tRNA(Ser) + 10 tRNA(Thr) + 5 tRNA(Tyr) + 18 tRNA(Val) + YBR181C_peptide in the cytoplasm. r_YBR181C_peptide_translation, no gene assigned.